One subsystem of BbigeminaBOND (maureencarey/paradigm), a genome-scale metabolic model of an organism or community that the file does not name: 6 reactions and 5 genes.
The model file names no subsystems; reactions are grouped by the subsystem or pathway that their identifiers have in BiGG, VMH, KEGG or MetaCyc, so a group may be only a fragment of its pathway.

- L-methionine-R-sulfoxide + Reduced thioredoxin → H2O + L-Methionine + Oxidized thioredoxin in the cytosol. L-methionine-R-sulfoxide reductase (EC 1.8.4.14, 1.8.4.13, 1.8.4.11), encoded by BBBOND_0106620-t26_1-p1 or BBBOND_0203880-t26_1-p1. KEGG R02025, R07606; MetaNetX MNXR101484.
- ATP + H2O + L-Methionine → S-Adenosyl-L-methionine + Phosphate + Diphosphate in the cytosol. Methionine adenosyltransferase (EC 2.5.1.6), encoded by BBBOND_0313510-t26_1-p1. Rhea 21080, 21083; KEGG R00177; MetaNetX MNXR101407.
- S-Adenosyl-L-methionine + 2 3 Carboxy 3 aminopropyl L histidine → S-Adenosyl-L-homocysteine + 2 3 Carboxy 3 methylammonio propyl L histidine + H+ in the cytosol. Diphthine synthase (EC 2.1.1.98), encoded by BBBOND_0111270-t26_1-p1. MetaNetX MNXR97481.
- S-Adenosyl-L-homocysteine + H2O → Adenosine + L-Homocysteine in the cytosol. Adenosylhomocysteinase (EC 3.3.1.1), encoded by BBBOND_0207290-t26_1-p1. Rhea 21708, 21710; KEGG R00192; MetaNetX MNXR95492.
- L-Methionine Sulfoxide + Reduced thioredoxin → H2O + L-Methionine + Oxidized thioredoxin in the cytosol. L-methionine-S-oxide reductase (EC 1.8.4.14, 1.8.4.13, 1.8.4.11), encoded by BBBOND_0106620-t26_1-p1 or BBBOND_0203880-t26_1-p1. KEGG R02025, R07606; MetaNetX MNXR101484.
- Hydrogen sulfide + O-Succinyl-L-homoserine → L-Homocysteine + Succinate in the cytosol. O succinylhomoserine lyase  H2S (EC 2.5.1.-, 2.5.1.48), no gene assigned. Rhea 27828, 27829; KEGG R01288; MetaNetX MNXR104382.

Subsystem: Methionine Metabolism